One subsystem of Skeletal Muscle ['T3(81459)'] (ACabbia/tissueModels-distance), a genome-scale metabolic model of an organism or community that the file does not name: 620 reactions and 150 genes (part 4 of 4).
The model file names no subsystems; reactions are grouped by the subsystem or pathway that their identifiers have in BiGG, VMH, KEGG or MetaCyc, so a group may be only a fragment of its pathway.

reaction | equation | compartment | EC | gene rule | PMID
Y+LAT2 Utilized transport | L-lysinium(1+) [cytoplasm] + sodium(1+) [extracellular space] + L-phenylalanine [extracellular space] -> L-lysinium(1+) [extracellular space] + sodium(1+) [cytoplasm] + L-phenylalanine [cytoplasm] | several | - | HGNC:11064 | -
Y+LAT2 Utilized transport | L-argininium(1+) [cytoplasm] + sodium(1+) [extracellular space] + L-phenylalanine [extracellular space] -> L-argininium(1+) [extracellular space] + sodium(1+) [cytoplasm] + L-phenylalanine [cytoplasm] | several | - | HGNC:11064 | -
Y+LAT2 Utilized transport | sodium(1+) [extracellular space] + ornithine [cytoplasm] + L-phenylalanine [extracellular space] -> sodium(1+) [cytoplasm] + ornithine [extracellular space] + L-phenylalanine [cytoplasm] | several | - | HGNC:11064 | -
Y+LAT2 Utilized transport | L-histidine [cytoplasm] + sodium(1+) [extracellular space] + L-phenylalanine [extracellular space] -> L-histidine [extracellular space] + sodium(1+) [cytoplasm] + L-phenylalanine [cytoplasm] | several | - | HGNC:11064 | -
Y+LAT2 Utilized transport | L-citrulline [cytoplasm] + sodium(1+) [extracellular space] + L-phenylalanine [extracellular space] -> L-citrulline [extracellular space] + sodium(1+) [cytoplasm] + L-phenylalanine [cytoplasm] | several | - | HGNC:11064 | -
Y+LAT2 Utilized transport | L-homoserine [extracellular space] + L-lysinium(1+) [cytoplasm] + sodium(1+) [extracellular space] -> L-homoserine [cytoplasm] + L-lysinium(1+) [extracellular space] + sodium(1+) [cytoplasm] | several | - | HGNC:11064 | -
Y+LAT2 Utilized transport | L-argininium(1+) [cytoplasm] + L-homoserine [extracellular space] + sodium(1+) [extracellular space] -> L-argininium(1+) [extracellular space] + L-homoserine [cytoplasm] + sodium(1+) [cytoplasm] | several | - | HGNC:11064 | -
Y+LAT2 Utilized transport | L-homoserine [extracellular space] + sodium(1+) [extracellular space] + ornithine [cytoplasm] -> L-homoserine [cytoplasm] + sodium(1+) [cytoplasm] + ornithine [extracellular space] | several | - | HGNC:11064 | -
Y+LAT2 Utilized transport | L-histidine [cytoplasm] + L-homoserine [extracellular space] + sodium(1+) [extracellular space] -> L-histidine [extracellular space] + L-homoserine [cytoplasm] + sodium(1+) [cytoplasm] | several | - | HGNC:11064 | -
Y+LAT2 Utilized transport | L-citrulline [cytoplasm] + L-homoserine [extracellular space] + sodium(1+) [extracellular space] -> L-citrulline [extracellular space] + L-homoserine [cytoplasm] + sodium(1+) [cytoplasm] | several | - | HGNC:11064 | -
Y+LAT2 Utilized transport | L-leucine [extracellular space] + L-lysinium(1+) [cytoplasm] + sodium(1+) [extracellular space] -> L-leucine [cytoplasm] + L-lysinium(1+) [extracellular space] + sodium(1+) [cytoplasm] | several | - | HGNC:11064 | -
Y+LAT2 Utilized transport | L-argininium(1+) [cytoplasm] + L-leucine [extracellular space] + sodium(1+) [extracellular space] -> L-argininium(1+) [extracellular space] + L-leucine [cytoplasm] + sodium(1+) [cytoplasm] | several | - | HGNC:11064 | -
Y+LAT2 Utilized transport | L-leucine [extracellular space] + sodium(1+) [extracellular space] + ornithine [cytoplasm] -> L-leucine [cytoplasm] + sodium(1+) [cytoplasm] + ornithine [extracellular space] | several | - | HGNC:11064 | -
Y+LAT2 Utilized transport | L-histidine [cytoplasm] + L-leucine [extracellular space] + sodium(1+) [extracellular space] -> L-histidine [extracellular space] + L-leucine [cytoplasm] + sodium(1+) [cytoplasm] | several | - | HGNC:11064 | -
Y+LAT2 Utilized transport | L-citrulline [cytoplasm] + L-leucine [extracellular space] + sodium(1+) [extracellular space] -> L-citrulline [extracellular space] + L-leucine [cytoplasm] + sodium(1+) [cytoplasm] | several | - | HGNC:11064 | -
Y+LAT2 Utilized transport | L-alanine [extracellular space] + L-histidine [cytoplasm] + sodium(1+) [extracellular space] -> L-alanine [cytoplasm] + L-histidine [extracellular space] + sodium(1+) [cytoplasm] | several | - | HGNC:11064 | -
Y+LAT2 Utilized transport | L-glutamine [extracellular space] + L-histidine [cytoplasm] + sodium(1+) [extracellular space] -> L-glutamine [cytoplasm] + L-histidine [extracellular space] + sodium(1+) [cytoplasm] | several | - | HGNC:11064 | -
Y+LAT2 Utilized transport | L-cysteine [extracellular space] + L-histidine [cytoplasm] + sodium(1+) [extracellular space] -> L-cysteine [cytoplasm] + L-histidine [extracellular space] + sodium(1+) [cytoplasm] | several | - | HGNC:11064 | -
Y+LAT2 Utilized transport | L-asparagine [extracellular space] + L-histidine [cytoplasm] + sodium(1+) [extracellular space] -> L-asparagine [cytoplasm] + L-histidine [extracellular space] + sodium(1+) [cytoplasm] | several | - | HGNC:11064 | -
Y+LAT2 Utilized transport | glycine [extracellular space] + sodium(1+) [extracellular space] + ornithine [cytoplasm] -> glycine [cytoplasm] + sodium(1+) [cytoplasm] + ornithine [extracellular space] | several | - | HGNC:11064 | -
Y+LAT2 Utilized transport | L-alanine [extracellular space] + sodium(1+) [extracellular space] + ornithine [cytoplasm] -> L-alanine [cytoplasm] + sodium(1+) [cytoplasm] + ornithine [extracellular space] | several | - | HGNC:11064 | -
Y+LAT2 Utilized transport | L-glutamine [extracellular space] + sodium(1+) [extracellular space] + ornithine [cytoplasm] -> L-glutamine [cytoplasm] + sodium(1+) [cytoplasm] + ornithine [extracellular space] | several | - | HGNC:11064 | -
Y+LAT2 Utilized transport | L-cysteine [extracellular space] + sodium(1+) [extracellular space] + ornithine [cytoplasm] -> L-cysteine [cytoplasm] + sodium(1+) [cytoplasm] + ornithine [extracellular space] | several | - | HGNC:11064 | -
Y+LAT2 Utilized transport | L-asparagine [extracellular space] + sodium(1+) [extracellular space] + ornithine [cytoplasm] -> L-asparagine [cytoplasm] + sodium(1+) [cytoplasm] + ornithine [extracellular space] | several | - | HGNC:11064 | -
Y+LAT2 Utilized transport | L-alanine [extracellular space] + L-lysinium(1+) [cytoplasm] + sodium(1+) [extracellular space] -> L-alanine [cytoplasm] + L-lysinium(1+) [extracellular space] + sodium(1+) [cytoplasm] | several | - | HGNC:11064 | -
Y+LAT2 Utilized transport | L-glutamine [extracellular space] + L-lysinium(1+) [cytoplasm] + sodium(1+) [extracellular space] -> L-glutamine [cytoplasm] + L-lysinium(1+) [extracellular space] + sodium(1+) [cytoplasm] | several | - | HGNC:11064 | -
Y+LAT2 Utilized transport | L-asparagine [extracellular space] + L-lysinium(1+) [cytoplasm] + sodium(1+) [extracellular space] -> L-asparagine [cytoplasm] + L-lysinium(1+) [extracellular space] + sodium(1+) [cytoplasm] | several | - | HGNC:11064 | -
Y+LAT2 Utilized transport | L-citrulline [cytoplasm] + glycine [extracellular space] + sodium(1+) [extracellular space] -> L-citrulline [extracellular space] + glycine [cytoplasm] + sodium(1+) [cytoplasm] | several | - | HGNC:11064 | -
Y+LAT2 Utilized transport | L-argininium(1+) [cytoplasm] + L-asparagine [extracellular space] + sodium(1+) [extracellular space] -> L-argininium(1+) [extracellular space] + L-asparagine [cytoplasm] + sodium(1+) [cytoplasm] | several | - | HGNC:11064 | -
Y+LAT2 Utilized transport | L-asparagine [extracellular space] + L-citrulline [cytoplasm] + sodium(1+) [extracellular space] -> L-asparagine [cytoplasm] + L-citrulline [extracellular space] + sodium(1+) [cytoplasm] | several | - | HGNC:11064 | -
Y+LAT2 Utilized transport | L-alanine [extracellular space] + L-argininium(1+) [cytoplasm] + sodium(1+) [extracellular space] -> L-alanine [cytoplasm] + L-argininium(1+) [extracellular space] + sodium(1+) [cytoplasm] | several | - | HGNC:11064 | -
Y+LAT2 Utilized transport | L-argininium(1+) [cytoplasm] + L-glutamine [extracellular space] + sodium(1+) [extracellular space] -> L-argininium(1+) [extracellular space] + L-glutamine [cytoplasm] + sodium(1+) [cytoplasm] | several | - | HGNC:11064 | -
Y+LAT2 Utilized transport | L-argininium(1+) [cytoplasm] + L-cysteine [extracellular space] + sodium(1+) [extracellular space] -> L-argininium(1+) [extracellular space] + L-cysteine [cytoplasm] + sodium(1+) [cytoplasm] | several | - | HGNC:11064 | -
Y+LAT2 Utilized transport | L-citrulline [cytoplasm] + L-cysteine [extracellular space] + sodium(1+) [extracellular space] -> L-citrulline [extracellular space] + L-cysteine [cytoplasm] + sodium(1+) [cytoplasm] | several | - | HGNC:11064 | -
Y+LAT2 Utilized transport | L-citrulline [cytoplasm] + L-glutamine [extracellular space] + sodium(1+) [extracellular space] -> L-citrulline [extracellular space] + L-glutamine [cytoplasm] + sodium(1+) [cytoplasm] | several | - | HGNC:11064 | -
Y+LAT2 Utilized transport | L-alanine [extracellular space] + L-citrulline [cytoplasm] + sodium(1+) [extracellular space] -> L-alanine [cytoplasm] + L-citrulline [extracellular space] + sodium(1+) [cytoplasm] | several | - | HGNC:11064 | -
exit of hydroxy-prloine across the basolateral surface of enterocytes | trans-4-hydroxy-L-proline [cytoplasm] + L-alanine [extracellular space] + sodium(1+) [extracellular space] -> trans-4-hydroxy-L-proline [extracellular space] + L-alanine [cytoplasm] + sodium(1+) [cytoplasm] | several | - | HGNC:10942 | -
transport of L-OH-Proline by the apical IMINO amino acid transporters in kidney and intestine | trans-4-hydroxy-L-proline [extracellular space] + chloride [extracellular space] + 2 sodium(1+) [extracellular space] -> trans-4-hydroxy-L-proline [cytoplasm] + chloride [cytoplasm] + 2 sodium(1+) [cytoplasm] | several | - | HGNC:29437 and HGNC:30927 | -
Transport of trans-4-hydroxy-L-proline | trans-4-hydroxy-L-proline [extracellular space] <-> trans-4-hydroxy-L-proline [mitochondrion] | several | - | - | -
hydrolysis of cholesterol ester by cholesterol esterase | H2O + cholesterol ester -> fatty acid anion + cholesterol + H+ | extracellular space | 3.1.1.13 | HGNC:6617 | -
RTOTAL transport | fatty acid anion [extracellular space] <-> fatty acid anion [cytoplasm] | several | - | - | -
N1-Methylnicotinamide transport | 1-methylnicotinamide [cytoplasm] + ATP(4-) [cytoplasm] + H2O [cytoplasm] -> 1-methylnicotinamide [extracellular space] + ADP(3-) [cytoplasm] + H+ [cytoplasm] + phosphate [cytoplasm] | several | - | - | -
3,4-Dihydroxyphenylethyleneglycol transport (diffusion) | 3,4-dihydroxyphenylethyleneglycol [cytoplasm] <-> 3,4-dihydroxyphenylethyleneglycol [extracellular space] | several | - | - | -
3,4-Dihydroxy-L-phenylalanine transport | L-dopa [extracellular space] <-> L-dopa [cytoplasm] | several | - | HGNC:17027 | -
3-amino-isobutyrate transport | (S)-3-aminoisobutyric acid [cytoplasm] -> (S)-3-aminoisobutyric acid [extracellular space] | several | - | - | -
3MLDA extracellular transport via diffusion | 1-methyl-4-imidazoleacetic acid [cytoplasm] <-> 1-methyl-4-imidazoleacetic acid [extracellular space] | several | - | - | -
glucuronidated compound transport | 5alpha-Dihydrotestosterone glucuronide [cytoplasm] + ATP(4-) [cytoplasm] + H2O [cytoplasm] -> 5alpha-Dihydrotestosterone glucuronide [extracellular space] + ADP(3-) [cytoplasm] + H+ [cytoplasm] + phosphate [cytoplasm] | several | - | HGNC:51 | -
5 alpha dihydrotesterone transport | 17beta-hydroxy-5alpha-androstan-3-one [extracellular space] <-> 17beta-hydroxy-5alpha-androstan-3-one [cytoplasm] | several | - | - | -
acetaldehyde reversible transport | acetaldehyde [extracellular space] <-> acetaldehyde [cytoplasm] | several | - | - | -
acetone transport via proton symport | Acetone [extracellular space] + H+ [extracellular space] <-> Acetone [cytoplasm] + H+ [cytoplasm] | several | - | HGNC:10922 or HGNC:10924 or HGNC:10928 | -
adenine reversible transport, cytosol | adenine [extracellular space] <-> adenine [cytoplasm] | several | - | HGNC:11004 | -
adenosine facilated transport in cytosol | adenosine [extracellular space] <-> adenosine [cytoplasm] | several | - | HGNC:11003 or HGNC:11004 | -
ADPribose transport | ADP-D-ribose(2-) [extracellular space] -> ADP-D-ribose(2-) [cytoplasm] | several | - | HGNC:1667 | -
glucuronidated compound transport | androsterone 3-glucosiduronic acid [cytoplasm] + ATP(4-) [cytoplasm] + H2O [cytoplasm] -> ADP(3-) [cytoplasm] + androsterone 3-glucosiduronic acid [extracellular space] + H+ [cytoplasm] + phosphate [cytoplasm] | several | - | HGNC:51 | -
androsterone transport | androsterone [extracellular space] <-> androsterone [cytoplasm] | several | - | - | -
L-arabinoase extracellular transport | L-arabinose [extracellular space] <-> L-arabinose [cytoplasm] | several | - | - | -
Biotin reversible transport via proton symport | biotinate [extracellular space] + H+ [extracellular space] <-> biotinate [cytoplasm] + H+ [cytoplasm] | several | - | HGNC:10922 | -
cAMP transport (ATP-dependent) | ATP(4-) [cytoplasm] + 3',5'-cyclic AMP(1-) [cytoplasm] + H2O [cytoplasm] -> ADP(3-) [cytoplasm] + 3',5'-cyclic AMP(1-) [extracellular space] + H+ [cytoplasm] + phosphate [cytoplasm] | several | - | HGNC:14639 or HGNC:55 or HGNC:56 | -
cGMP transport (ATP-dependent) | 3',5'-cyclic GMP(1-) [cytoplasm] + ATP(4-) [cytoplasm] + H2O [cytoplasm] -> 3',5'-cyclic GMP(1-) [extracellular space] + ADP(3-) [cytoplasm] + H+ [cytoplasm] + phosphate [cytoplasm] | several | - | HGNC:14639 or HGNC:55 or HGNC:56 | -
Choline uniport | choline [extracellular space] <-> choline [cytoplasm] | several | - | HGNC:10966 or HGNC:10969 | -
chloride transport via oxalate countertransport (2:1) | 2 chloride [extracellular space] + oxalate(2-) [cytoplasm] -> 2 chloride [cytoplasm] + oxalate(2-) [extracellular space] | several | - | HGNC:14472 | -
fatty acid transport via diffusion | (7Z,10Z,13Z,16Z,19Z)-docosapentaenoic acid [extracellular space] <-> (7Z,10Z,13Z,16Z,19Z)-docosapentaenoic acid [cytoplasm] | several | - | - | -
CO transporter via diffusion | carbon monoxide [cytoplasm] <-> carbon monoxide [extracellular space] | several | - | - | -
crmp hs transport | N-acylsphingosine 1-phosphate(2-) [cytoplasm] <-> N-acylsphingosine 1-phosphate(2-) [extracellular space] | several | - | - | -
cytosine transport via facilated diffusion | cytosine [extracellular space] <-> cytosine [cytoplasm] | several | - | HGNC:11004 | -
Cyanide transport via diffusion (extracellular to cytosol) | hydrogen cyanide [extracellular space] <-> hydrogen cyanide [cytoplasm] | several | - | - | -
cytidine facilated transport in cytosol | cytidine [extracellular space] <-> cytidine [cytoplasm] | several | - | HGNC:11003 or HGNC:11004 | -
D-3-amino-isobutyrate transport | (R)-3-aminoisobutyric acid [cytoplasm] -> (R)-3-aminoisobutyric acid [extracellular space] | several | - | - | -
deoxyadenosine transport via diffusion | 2'-deoxyadenosine [extracellular space] <-> 2'-deoxyadenosine [cytoplasm] | several | - | HGNC:11004 | -
diacylglycerol transport | diglyceride [extracellular space] <-> diglyceride [cytoplasm] | several | - | - | -
fatty acid transport via diffusion | (4Z,7Z,10Z,13Z,16Z)-docosa-4,7,10,13,16-pentaenoic acid [extracellular space] <-> (4Z,7Z,10Z,13Z,16Z)-docosa-4,7,10,13,16-pentaenoic acid [cytoplasm] | several | - | - | -
deoxycytidine transport via diffusion | 2'-deoxycytidine [extracellular space] <-> 2'-deoxycytidine [cytoplasm] | several | - | HGNC:11004 | -
bile acid intracellular transport | glycochenodeoxycholate [extracellular space] <-> glycochenodeoxycholate [cytoplasm] | several | - | - | -
deoyguanosine transport via diffusion | 2'-deoxyguanosine [extracellular space] <-> 2'-deoxyguanosine [cytoplasm] | several | - | HGNC:11004 | -
dehydroascorbate transport (uniport) | dehydroascorbide(1-) [extracellular space] <-> dehydroascorbide(1-) [cytoplasm] | several | - | HGNC:11005 or HGNC:11007 or HGNC:11009 | -
deoxyinosine transport via diffusion | 2'-deoxyinosine [extracellular space] <-> 2'-deoxyinosine [cytoplasm] | several | - | HGNC:11004 | -
D-lactate transport via proton symport | H+ [extracellular space] + (R)-lactate [extracellular space] <-> H+ [cytoplasm] + (R)-lactate [cytoplasm] | several | - | HGNC:10922 or HGNC:10924 or HGNC:10928 or HGNC:16270 | -
fatty acid transport via diffusion | all-cis-icosa-8,11,14-trienoate [extracellular space] <-> all-cis-icosa-8,11,14-trienoate [cytoplasm] | several | - | HGNC:10999 | -
2,6 dimethylheptanoyl carnitine transport | 2,6 dimethylheptanoyl carnitine [cytoplasm] <-> 2,6 dimethylheptanoyl carnitine [extracellular space] | several | - | - | -
deoxyribose transport via diffusion | 2-deoxy-D-ribose [extracellular space] <-> 2-deoxy-D-ribose [cytoplasm] | several | - | - | -
deoxyuridine transport via diffusion | 2'-deoxyuridine [extracellular space] <-> 2'-deoxyuridine [cytoplasm] | several | - | HGNC:11004 | -
fatty acid transport via diffusion | icosatetraenoic acid [extracellular space] <-> icosatetraenoic acid [cytoplasm] | several | - | - | -
fatty acid transport via diffusion | elaidate [extracellular space] <-> elaidate [cytoplasm] | several | - | HGNC:10996 | -
ethanol reversible transport | ethanol [extracellular space] <-> ethanol [cytoplasm] | several | - | - | -
iron (II) transport | iron(2+) [extracellular space] -> iron(2+) [cytoplasm] | several | - | - | -
D-fructose transport in via uniport | D-fructose [extracellular space] <-> D-fructose [cytoplasm] | several | - | HGNC:11006 or HGNC:11010 or HGNC:13445 or HGNC:13812 or HGNC:14239 | -
blood group intracellular transport | Lea glycolipid [extracellular space] <-> Lea glycolipid [cytoplasm] | several | - | - | -
blood group intracellular transport | alpha-Neu5Ac-(2->3)-beta-D-Gal (1->4)-[alpha-L-Fuc-(1->3)]-beta-D-GlcNAc-(1->3)-beta-D-Gal-(1->4)-beta-D-Glc-(1<->1')-Cer [extracellular space] <-> alpha-Neu5Ac-(2->3)-beta-D-Gal (1->4)-[alpha-L-Fuc-(1->3)]-beta-D-GlcNAc-(1->3)-beta-D-Gal-(1->4)-beta-D-Glc-(1<->1')-Cer [cytoplasm] | several | - | - | -
blood group intracellular transport | Lacto-N-fucopentaosyl III ceramide [extracellular space] <-> Lacto-N-fucopentaosyl III ceramide [cytoplasm] | several | - | - | -
galactose transport (uniport) | D-galactose [extracellular space] <-> D-galactose [cytoplasm] | several | - | HGNC:11005 or HGNC:11006 or HGNC:11007 or HGNC:13444 or HGNC:13812 | -
glucosamine transport (uniport) | D-glucosamine [extracellular space] <-> D-glucosamine [cytoplasm] | several | - | HGNC:11005 or HGNC:11006 or HGNC:11009 | -
glucose transport via membrane vesicle | D-glucopyranose [endoplasmic reticulum] -> D-glucopyranose [extracellular space] | several | - | - | -
L-glycerate export | glycerate [cytoplasm] -> glycerate [extracellular space] | several | - | - | -
guanosine facilated transport in cytosol | guanosine [extracellular space] <-> guanosine [cytoplasm] | several | - | HGNC:11003 or HGNC:11004 | -
gt1a hs transport | alpha-Neu5Ac-(2->8)-alpha-Neu5Ac-(2->3)-beta-Gal-(1->3)-beta-GalNAc-(1->4)-[alpha-Neu5Ac-(2->3)]-beta-Gal-(1->4)-beta-Glc-(1<->1')-Cer [cytoplasm] <-> alpha-Neu5Ac-(2->8)-alpha-Neu5Ac-(2->3)-beta-Gal-(1->3)-beta-GalNAc-(1->4)-[alpha-Neu5Ac-(2->3)]-beta-Gal-(1->4)-beta-Glc-(1<->1')-Cer [extracellular space] | several | - | - | -
Guanine transport | guanine [extracellular space] <-> guanine [cytoplasm] | several | - | HGNC:11004 | -
hydrogen peroxide transport via diffusion | hydrogen peroxide [extracellular space] <-> hydrogen peroxide [cytoplasm] | several | - | - | -
H2O transport via diffusion | H2O [extracellular space] <-> H2O [cytoplasm] | several | - | HGNC:633 or HGNC:634 or HGNC:637 or HGNC:638 or HGNC:642 or HGNC:7103 | -
fatty acid transport via diffusion | cerotate [extracellular space] <-> cerotate [cytoplasm] | several | - | - | -
hydroxyphenylacetate transport via diffusion | 4-hydroxyphenylacetate [cytoplasm] <-> 4-hydroxyphenylacetate [extracellular space] | several | - | - | -
fatty acid transport via diffusion | margarate [extracellular space] <-> margarate [cytoplasm] | several | - | - | -
Hypoxanthine transport | hypoxanthine [extracellular space] <-> hypoxanthine [cytoplasm] | several | - | HGNC:11004 | -
Inosine transport (diffusion) | inosine [extracellular space] <-> inosine [cytoplasm] | several | - | HGNC:11003 or HGNC:11004 | -
keratan sulfate II (core2) transport, golgi to extracellular | keratan sulfate II (core 2-linked) [Golgi apparatus] -> keratan sulfate II (core 2-linked) [extracellular space] | several | - | - | -
keratan sulfate II (core4) transport, golgi to extracellular | keratan sulfate II (core 4-linked) [Golgi apparatus] -> keratan sulfate II (core 4-linked) [extracellular space] | several | - | - | -
keratan sulfate I transport, golgi to extracellular | keratan sulfate I [Golgi apparatus] -> keratan sulfate I [extracellular space] | several | - | - | -
Linoleic acid (n-C18:2) transport in via diffusion | linoleate [extracellular space] <-> linoleate [cytoplasm] | several | - | HGNC:10999 | -
fatty acid transport via diffusion | alpha-linolenate [extracellular space] <-> alpha-linolenate [cytoplasm] | several | - | HGNC:10999 | -
fatty acid transport via diffusion | gamma-linolenate [extracellular space] <-> gamma-linolenate [cytoplasm] | several | - | HGNC:10999 | -
lysophosphatidylcholine transport | 1-lysophosphatidylcholine [extracellular space] <-> 1-lysophosphatidylcholine [cytoplasm] | several | - | - | -
monoacylglycerol 2 transport | monoglyceride [extracellular space] <-> monoglyceride [cytoplasm] | several | - | - | -
metanephrine secretion via secretory vesicle (ATP driven) | ATP(4-) [cytoplasm] + H2O [cytoplasm] + L-Metanephrine [cytoplasm] -> ADP(3-) [cytoplasm] + H+ [cytoplasm] + L-Metanephrine [extracellular space] + phosphate [cytoplasm] | several | - | - | -
n2m2nmasn transport, Golgi to extracellular | N-Acetyl-beta-D-glucosaminyl-1,2-alpha-D-mannosyl-1,3-(N-acetyl-beta-D-glucosaminyl-1,2-alpha-D-mannosyl-1,6)-(N-acetyl-beta-D-glucosaminyl-1,4)-beta-D-mannosyl-1,4-N-acetyl-beta-D-glucosaminyl-R [Golgi apparatus] -> N-Acetyl-beta-D-glucosaminyl-1,2-alpha-D-mannosyl-1,3-(N-acetyl-beta-D-glucosaminyl-1,2-alpha-D-mannosyl-1,6)-(N-acetyl-beta-D-glucosaminyl-1,4)-beta-D-mannosyl-1,4-N-acetyl-beta-D-glucosaminyl-R [extracellular space] | several | - | - | -
superoxide anion transport via diffusion (extracellular) | superoxide [cytoplasm] <-> superoxide [extracellular space] | several | - | - | -
o2 transport (diffusion) | dioxygen [extracellular space] <-> dioxygen [cytoplasm] | several | - | - | -
Octanoate transport via diffusion | octanoate [extracellular space] <-> octanoate [cytoplasm] | several | - | - | -
phosphatidylethanolamine flippase | ATP(4-) [cytoplasm] + H2O [cytoplasm] + phosphatidylethanolamine [extracellular space] -> ADP(3-) [cytoplasm] + H+ [cytoplasm] + phosphatidylethanolamine [cytoplasm] + phosphate [cytoplasm] | several | - | HGNC:13531 or HGNC:13542 or HGNC:45 | -
phosphatidylethanolamine transport | phosphatidylethanolamine [extracellular space] <-> phosphatidylethanolamine [cytoplasm] | several | - | - | -
phosphatidylglycerol transport | phosphatidylglycerol(1-) [extracellular space] <-> phosphatidylglycerol(1-) [cytoplasm] | several | - | - | -
PHEACGLN extracellular transport via diffusion | N(2)-phenylacetyl-L-glutaminate [cytoplasm] <-> N(2)-phenylacetyl-L-glutaminate [extracellular space] | several | - | - | -
fatty acid transport via diffusion | phytanate [extracellular space] <-> phytanate [cytoplasm] | several | - | - | -
phosphatidylserine flippase | ATP(4-) [cytoplasm] + H2O [cytoplasm] + phosphatidyl-L-serine(1-) [extracellular space] -> ADP(3-) [cytoplasm] + H+ [cytoplasm] + phosphate [cytoplasm] + phosphatidyl-L-serine(1-) [cytoplasm] | several | - | HGNC:13531 or HGNC:13542 | -
phosphatidylserine transport | phosphatidyl-L-serine(1-) [extracellular space] <-> phosphatidyl-L-serine(1-) [cytoplasm] | several | - | - | -
fatty acid transport via diffusion | pentadecanoic acid [extracellular space] <-> pentadecanoic acid [cytoplasm] | several | - | - | -
pyridoxamine transport via diffusion | pyridoxaminium(1+) [extracellular space] <-> pyridoxaminium(1+) [cytoplasm] | several | - | - | -
pyridoxine transport via diffusion | pyridoxine [extracellular space] <-> pyridoxine [cytoplasm] | several | - | - | -
Pyridoxal transport | pyridoxal [extracellular space] <-> pyridoxal [cytoplasm] | several | - | - | -
ribose transport via diffusion | D-ribose [extracellular space] <-> D-ribose [cytoplasm] | several | - | - | -
ribose transport in via proton symporter | H+ [extracellular space] + D-ribose [extracellular space] -> H+ [cytoplasm] + D-ribose [cytoplasm] | several | - | - | -
s2l2fn2m2masn transport, Golgi to extracellular | PA6 [Golgi apparatus] -> PA6 [extracellular space] | several | - | - | -
sph1p transport | sphinganine 1-phosphate(1-) [cytoplasm] <-> sphinganine 1-phosphate(1-) [extracellular space] | several | - | - | -
sphingosine-1-phosphate transport | sphingosine 1-phosphate(1-) [cytoplasm] <-> sphingosine 1-phosphate(1-) [extracellular space] | several | - | - | -
Serotonin uniport | serotonin(1+) [extracellular space] <-> serotonin(1+) [cytoplasm] | several | - | HGNC:10963 or HGNC:10966 | -
serotonin transport by ENT4 | H+ [extracellular space] + serotonin(1+) [extracellular space] <-> H+ [cytoplasm] + serotonin(1+) [cytoplasm] | several | - | HGNC:23097 | -
fatty acid transport via diffusion | all-cis-octadeca-6,9,12,15-tetraenoic acid [extracellular space] <-> all-cis-octadeca-6,9,12,15-tetraenoic acid [cytoplasm] | several | - | - | -
Thiocyanate transport via diffusion (cytosol to extracellular) | thiocyanate [cytoplasm] -> thiocyanate [extracellular space] | several | - | - | -
fatty acid transport via diffusion | (6Z,9Z,12Z,15Z,18Z,21Z)-tetracosahexaenoate [extracellular space] <-> (6Z,9Z,12Z,15Z,18Z,21Z)-tetracosahexaenoate [cytoplasm] | several | - | - | -
fatty acid transport via diffusion | (6Z,9Z,12Z,15Z,18Z)-tetracosapentaenoate [extracellular space] <-> (6Z,9Z,12Z,15Z,18Z)-tetracosapentaenoate [cytoplasm] | several | - | - | -
tetrahydrofolate transport via anion exchange | H2O [cytoplasm] + (6S)-5,6,7,8-tetrahydrofolate(2-) [extracellular space] <-> H2O [extracellular space] + (6S)-5,6,7,8-tetrahydrofolate(2-) [cytoplasm] | several | - | HGNC:10937 | -
Thiamine transport in via proton  antiport | H+ [cytoplasm] + thiamine(1+) [extracellular space] <-> H+ [extracellular space] + thiamine(1+) [cytoplasm] | several | - | HGNC:10938 or HGNC:16266 | -
thymd transport | thymidine [extracellular space] -> thymidine [cytoplasm] | several | - | HGNC:11003 or HGNC:11004 | -
thymidine transport in via proton symport reversible | H+ [extracellular space] + thymidine [extracellular space] <-> H+ [cytoplasm] + thymidine [cytoplasm] | several | - | HGNC:16484 | -
thymine reversible transport via facilated diffusion | thymine [extracellular space] <-> thymine [cytoplasm] | several | - | HGNC:11004 | -
fatty acid transport via diffusion | all-cis-5,8,11,14,17-icosapentaenoate [extracellular space] <-> all-cis-5,8,11,14,17-icosapentaenoate [cytoplasm] | several | - | - | -
glucuronidated compound transport | ATP(4-) [cytoplasm] + H2O [cytoplasm] + testosterone 17-glucosiduronic acid [cytoplasm] -> ADP(3-) [cytoplasm] + H+ [cytoplasm] + phosphate [cytoplasm] + testosterone 17-glucosiduronic acid [extracellular space] | several | - | HGNC:51 | -
Testosterone transport | testosterone [extracellular space] <-> testosterone [cytoplasm] | several | - | - | -
tetradecanoate (transport) | myristate [extracellular space] <-> myristate [cytoplasm] | several | - | HGNC:10996 | -
uracil transport via facilated diffusion | uracil [extracellular space] <-> uracil [cytoplasm] | several | - | HGNC:11004 | -
Urea transport via facilitate diffusion | Urea [extracellular space] <-> Urea [cytoplasm] | several | - | HGNC:10918 or HGNC:10919 or HGNC:11036 or HGNC:11040 | -
urea, water cotransport | H2O [extracellular space] + Urea [extracellular space] <-> H2O [cytoplasm] + Urea [cytoplasm] | several | - | HGNC:11036 | -
uridine facilated transport in cytosol | uridine [extracellular space] <-> uridine [cytoplasm] | several | - | HGNC:11003 or HGNC:11004 | -
fatty acid transport via diffusion | trans-vaccenate [extracellular space] <-> trans-vaccenate [cytoplasm] | several | - | - | -
Vitamin D3 release | calciol [cytoplasm] -> calciol [extracellular space] | several | - | - | -
xenobiotic transport | 16-hydroxypalmitate [extracellular space] <-> 16-hydroxypalmitate [cytoplasm] | several | - | - | -
27 trihydroxy cholesterol transport | 7alpha,26-dihydroxycholesterol [cytoplasm] <-> 7alpha,26-dihydroxycholesterol [extracellular space] | several | - | - | -
Xylitol transport via passive diffusion | xylitol [extracellular space] <-> xylitol [cytoplasm] | several | - | - | -
Diffusion | pyridoxal 5'-phosphate(2-) [extracellular space] <-> pyridoxal 5'-phosphate(2-) [cytoplasm] | several | - | - | -
Facilitated diffusion | UTP(4-) [cytoplasm] <-> UTP(4-) [extracellular space] | several | - | - | -
ATP-binding Cassette (ABC) TCDB:3.A.1.204.5 | ATP(4-) [endoplasmic reticulum] + cholesterol [endoplasmic reticulum] + H2O [endoplasmic reticulum] -> ADP(3-) [endoplasmic reticulum] + cholesterol [extracellular space] + H+ [endoplasmic reticulum] + phosphate [endoplasmic reticulum] | several | - | HGNC:13886 and HGNC:13887 | -
ATP Exporter (ATP-E) TCDB:9.A.6.1.1 | ATP(4-) [cytoplasm] <-> ATP(4-) [extracellular space] | several | - | - | -
Free diffusion | formaldehyde [extracellular space] <-> formaldehyde [cytoplasm] | several | - | - | -
ATP-binding Cassette (ABC) TCDB:3.A.1.208.15 | ATP(4-) [cytoplasm] + glutathionate(1-) [cytoplasm] + H2O [cytoplasm] -> ADP(3-) [cytoplasm] + glutathionate(1-) [extracellular space] + H+ [cytoplasm] + phosphate [cytoplasm] | several | - | HGNC:56 | -
Proposed Fatty Acid Transporter (FAT) TCDB:4.C.1.1.5 | dodecanoate [extracellular space] -> dodecanoate [cytoplasm] | several | - | - | -
uptake of linoleic acid by the enterocytes | ATP(4-) [cytoplasm] + coenzyme A(4-) [cytoplasm] + linoleate [extracellular space] -> AMP(2-) [cytoplasm] + linoleoyl-CoA [cytoplasm] + diphosphate(3-) [cytoplasm] | several | - | - | -
Transport of Nicotinate | H+ [extracellular space] + nicotinic acid [extracellular space] -> H+ [cytoplasm] + nicotinic acid [cytoplasm] | several | - | HGNC:8494 | -
Transport of q10 | coenzyme Q10 [extracellular space] <-> coenzyme Q10 [cytoplasm] | several | - | - | -
uptake of food iron by DMT1 transporter | iron(2+) [extracellular space] + H+ [extracellular space] -> iron(2+) [cytoplasm] + H+ [cytoplasm] | several | - | HGNC:10908 | -
transport of ubiquinol into lymph | ubiquinol-10 [cytoplasm] <-> ubiquinol-10 [extracellular space] | several | - | - | -
Exit of sulfocysteine into extra-cellular space | S-sulfo-L-cysteine [cytoplasm] <-> S-sulfo-L-cysteine [extracellular space] | several | - | - | -
Transport of 4-methyl-2-oxopentanoate | 4-methyl-2-oxopentanoate [extracellular space] <-> 4-methyl-2-oxopentanoate [cytoplasm] | several | - | - | -
Transport of 5-S-methyl-5-thioadenosine | 5'-S-methyl-5'-thioadenosine [extracellular space] <-> 5'-S-methyl-5'-thioadenosine [cytoplasm] | several | - | - | -
Transport of S-adenosyl-L-homocysteine | S-adenosyl-L-homocysteine [extracellular space] <-> S-adenosyl-L-homocysteine [cytoplasm] | several | - | - | -
arachidonate (n-C18:1) transport by FATP | arachidonate [extracellular space] + ATP(4-) [cytoplasm] + coenzyme A(4-) [cytoplasm] -> AMP(2-) [cytoplasm] + arachidonoyl-CoA(4-) [cytoplasm] + diphosphate(3-) [cytoplasm] | several | - | HGNC:10995 or HGNC:10998 | -
17beta-estradiol 3-glucosiduronic acid transport by ABCA8 | ATP(4-) [cytoplasm] + 17beta-estradiol 3-glucosiduronic acid [extracellular space] + H2O [cytoplasm] -> ADP(3-) [cytoplasm] + 17beta-estradiol 3-glucosiduronic acid [cytoplasm] + H+ [cytoplasm] + phosphate [cytoplasm] | several | - | HGNC:38 | -
estrone-sulphate transport by ABCA8 | ATP(4-) [cytoplasm] + estrone 3-sulfate(1-) [extracellular space] + H2O [cytoplasm] -> ADP(3-) [cytoplasm] + estrone 3-sulfate(1-) [cytoplasm] + H+ [cytoplasm] + phosphate [cytoplasm] | several | - | HGNC:38 | -
water and glycerol transport by AQP | glycerol [extracellular space] + H2O [extracellular space] <-> glycerol [cytoplasm] + H2O [cytoplasm] | several | - | HGNC:16029 or HGNC:636 or HGNC:640 or HGNC:643 | -
leukotriene transport by ABCA8 | ATP(4-) [cytoplasm] + H2O [cytoplasm] + leukotriene C4(2-) [extracellular space] -> ADP(3-) [cytoplasm] + H+ [cytoplasm] + leukotriene C4(2-) [cytoplasm] + phosphate [cytoplasm] | several | - | HGNC:38 | -
bile acid transport by ABCA8 | ATP(4-) [cytoplasm] + H2O [cytoplasm] + taurocholate [extracellular space] -> ADP(3-) [cytoplasm] + H+ [cytoplasm] + phosphate [cytoplasm] + taurocholate [cytoplasm] | several | - | HGNC:38 | -
5-methyltetrahydrofolate transport via anion exchange | 5-methyltetrahydrofolate(2-) [extracellular space] + H2O [cytoplasm] <-> 5-methyltetrahydrofolate(2-) [cytoplasm] + H2O [extracellular space] | several | - | HGNC:10937 | -
transport of THF into the protal blood | 5-methyltetrahydrofolate(2-) [cytoplasm] -> 5-methyltetrahydrofolate(2-) [extracellular space] | several | - | - | -
fatty acid transport via diffusion | (15Z)-tetracosenoate [extracellular space] <-> (15Z)-tetracosenoate [cytoplasm] | several | - | - | -
Amino acid transporter ATB0+ Facilitated diffusion | beta-alanine [cytoplasm] <-> beta-alanine [extracellular space] | several | - | - | -
transport of beta alanine into the intestinal cells by beta transport system | beta-alanine [extracellular space] + chloride [extracellular space] + 2 sodium(1+) [extracellular space] -> beta-alanine [cytoplasm] + chloride [cytoplasm] + 2 sodium(1+) [cytoplasm] | several | - | HGNC:11052 | -
transport of taurine into the intestinal cells by beta transport system | chloride [extracellular space] + 2 sodium(1+) [extracellular space] + taurine [extracellular space] -> chloride [cytoplasm] + 2 sodium(1+) [cytoplasm] + taurine [cytoplasm] | several | - | HGNC:11052 | -

Subsystem: Transport, extracellular